Alanine and Aspartate Metabolism in an organism or community that the file does not name
Subsystem of ModelinRefCondition_mgdg182_9_12_c (bgoli/cbmpy-dev), a genome-scale metabolic model of an organism or community that the file does not name. It holds 6 reactions.
The model file names no subsystems; reactions are grouped by the subsystem or pathway that their identifiers have in BiGG, VMH, KEGG or MetaCyc, so a group may be only a fragment of its pathway.

- L-Alanine <=> D-Alanine in the cytosol. alanine racemase (EC 5.1.1.1), no gene assigned.
- H+ + Nicotinamide adenine dinucleotide phosphate - reduced + 4-Phospho-L-aspartate => Nicotinamide adenine dinucleotide phosphate + Phosphate + L-Aspartate 4-semialdehyde in the cytosol. aspartate-semialdehyde dehydrogenase, irreversible, no gene assigned.
- H2O + L-Asparagine => L-Aspartate + Ammonium in the cytosol. L-asparaginase (EC 3.5.1.1, 3.5.1.38, 3.5.5.4), no gene assigned.
- 2-Oxoglutarate + L-Aspartate <=> L-Glutamate + Oxaloacetate in the cytosol. aspartate transaminase (EC 2.6.1.1), no gene assigned.
- L-Aspartate + H2O + O2 => Ammonium + Oxaloacetate + Hydrogen peroxide in the cytosol. L-aspartate oxidase (EC 1.4.3.16, 1.4.3.2), no gene assigned.
- ATP + H2O + L-Glutamine + L-Aspartate => H+ + Diphosphate + L-Glutamate + AMP + L-Asparagine in the cytosol. asparagine synthase (glutamine-hydrolysing) (EC 6.3.5.4), no gene assigned.